A KEGG organism pathway
Organism: Pseudomonas aeruginosa B136-33 (Prokaryotes > Bacteria > other Gammaproteobacteria > Pseudomonas) (part 1 of 3)
The steps and any description are KEGG's general ones. This genome's genes are matched to them by orthology.

[Reaction sequence 1]
(1) Benzoate <=> (1R,6S)-1,6-Dihydroxycyclohexa-2,4-diene-1-carboxylate. Benzoate + NADH + H+ + Oxygen <=> (1R,6S)-1,6-Dihydroxycyclohexa-2,4-diene-1-carboxylate + NAD+ (R05621, EC 1.14.12.10). Catalysed by benzoate/toluate 1,2-dioxygenase subunit alpha: G655_12435; benzoate/toluate 1,2-dioxygenase subunit beta: G655_12440; benzoate/toluate 1,2-dioxygenase reductase component: G655_12445.
(2) (1R,6S)-1,6-Dihydroxycyclohexa-2,4-diene-1-carboxylate <=> Catechol. (1R,6S)-1,6-Dihydroxycyclohexa-2,4-diene-1-carboxylate + NAD+ <=> Catechol + NADH + CO2 + H+ (R00813, EC 1.3.1.25). Catalysed by dihydroxycyclohexadiene carboxylate dehydrogenase: benD (G655_12450).
(3) New starting compound: Toluate <=> cis-1,2-Dihydroxy-4-methylcyclohexa-3,5-diene-1-carboxylate. Toluate + Oxygen + NADH + H+ <=> cis-1,2-Dihydroxy-4-methylcyclohexa-3,5-diene-1-carboxylate + NAD+ (R05290, EC 1.14.12.-). Catalysed by benzoate/toluate 1,2-dioxygenase subunit alpha: G655_12435; benzoate/toluate 1,2-dioxygenase subunit beta: G655_12440; benzoate/toluate 1,2-dioxygenase reductase component: G655_12445.
(4) cis-1,2-Dihydroxy-4-methylcyclohexa-3,5-diene-1-carboxylate <=> 4-Methylcatechol. cis-1,2-Dihydroxy-4-methylcyclohexa-3,5-diene-1-carboxylate + NAD+ <=> 4-Methylcatechol + CO2 + NADH + H+ (R05292, EC 1.3.1.67). Catalysed by dihydroxycyclohexadiene carboxylate dehydrogenase: benD.
(5) New starting compound: o-Toluate <=> 1,2-Dihydroxy-6-methylcyclohexa-3,5-dienecarboxylate. o-Toluate + Oxygen + NADH + H+ <=> 1,2-Dihydroxy-6-methylcyclohexa-3,5-dienecarboxylate + NAD+ (R05428, EC 1.14.12.-). Catalysed by benzoate/toluate 1,2-dioxygenase subunit alpha: G655_12435; benzoate/toluate 1,2-dioxygenase subunit beta: G655_12440; benzoate/toluate 1,2-dioxygenase reductase component: G655_12445.
(6) 1,2-Dihydroxy-6-methylcyclohexa-3,5-dienecarboxylate <=> 2,3-Dihydroxytoluene. 1,2-Dihydroxy-6-methylcyclohexa-3,5-dienecarboxylate + NAD+ <=> 2,3-Dihydroxytoluene + NADH + CO2 + H+ (R05314, EC 1.3.1.68). Catalysed by dihydroxycyclohexadiene carboxylate dehydrogenase: benD.
(7) New starting compound: m-Methylbenzoate <=> 1,6-Dihydroxy-5-methylcyclohexa-2,4-dienecarboxylate. m-Methylbenzoate + NADH + Oxygen + H+ <=> 1,6-Dihydroxy-5-methylcyclohexa-2,4-dienecarboxylate + NAD+ (R05665, EC 1.14.12.-). Catalysed by benzoate/toluate 1,2-dioxygenase subunit alpha: G655_12435; benzoate/toluate 1,2-dioxygenase subunit beta: G655_12440; benzoate/toluate 1,2-dioxygenase reductase component: G655_12445.
(8) 1,6-Dihydroxy-5-methylcyclohexa-2,4-dienecarboxylate <=> 2,3-Dihydroxytoluene. 1,6-Dihydroxy-5-methylcyclohexa-2,4-dienecarboxylate + NAD+ <=> 2,3-Dihydroxytoluene + CO2 + NADH + H+ (R05309, EC 1.3.1.-). Catalysed by dihydroxycyclohexadiene carboxylate dehydrogenase: benD.

[Reaction sequence 2]
(1) Oxaloacetate + Propanoyl-CoA <=> 2-Methylcitrate. 2-Methylcitrate + CoA <=> Propanoyl-CoA + Oxaloacetate + H2O (R00931, EC 2.3.3.5). Catalysed by 2-methylcitrate synthase: G655_21380.
(2) 2-Methylcitrate <=> 2-Methyl-trans-aconitate. 2-Methylcitrate <=> 2-Methyl-trans-aconitate + H2O (R11263, EC 4.2.1.117). Catalysed by 2-methylcitrate dehydratase (2-methyl-trans-aconitate forming): G655_21385.
(3) 2-Methyl-trans-aconitate <=> (Z)-But-2-ene-1,2,3-tricarboxylate (R11264, EC 5.3.3.-). Catalysed by 2-methylaconitate isomerase: G655_21390.
* Alternative to steps 2-3: 2-Methylcitrate <=> (Z)-But-2-ene-1,2,3-tricarboxylate. 2-Methylcitrate <=> (Z)-But-2-ene-1,2,3-tricarboxylate + H2O (R04424, EC 4.2.1.79). Catalysed by 2-methylcitrate dehydratase: prpD (G655_21395).
(4) (Z)-But-2-ene-1,2,3-tricarboxylate <=> (2S,3R)-3-Hydroxybutane-1,2,3-tricarboxylate. (2S,3R)-3-Hydroxybutane-1,2,3-tricarboxylate <=> (Z)-But-2-ene-1,2,3-tricarboxylate + H2O (R04425, EC 4.2.1.99). Catalysed by aconitate hydratase 2 / 2-methylisocitrate dehydratase: G655_16230; aconitate hydratase A / 2-methylisocitrate dehydratase: acnA (G655_17405).
(5) (2S,3R)-3-Hydroxybutane-1,2,3-tricarboxylate <=> Succinate. (2S,3R)-3-Hydroxybutane-1,2,3-tricarboxylate <=> Pyruvate + Succinate (R00409, EC 4.1.3.30). Catalysed by isocitrate/methylisocitrate lyase: G655_11825; methylisocitrate lyase: prpB (G655_21375).
(6) Succinate <=> Fumarate. Quinone + Succinate <=> Hydroquinone + Fumarate (R02164, EC 1.3.5.1). Catalysed by succinate dehydrogenase flavoprotein subunit: sdhA (G655_17295); succinate dehydrogenase iron-sulfur subunit: sdhB (G655_17290); succinate dehydrogenase cytochrome b subunit: G655_17305; succinate dehydrogenase membrane anchor subunit: G655_17300.
(7) Fumarate <=> (S)-Malate. (S)-Malate <=> Fumarate + H2O (R01082, EC 4.2.1.2). Catalysed by fumarate hydratase, class I: G655_22285; fumarate hydratase, class II: G655_21085, fumC (G655_22985).
(8) (S)-Malate <=> Oxaloacetate. (S)-Malate + Quinone <=> Oxaloacetate + Hydroquinone (R00361, EC 1.1.5.4). Catalysed by malate dehydrogenase (quinone): G655_07455, G655_24480.

[Reaction sequence 3]
(1) 3,4-Dihydroxyphenylacetate <=> 2-Hydroxy-5-carboxymethylmuconate semialdehyde. 3,4-Dihydroxyphenylacetate + Oxygen <=> 2-Hydroxy-5-carboxymethylmuconate semialdehyde (R03303, EC 1.13.11.15). Catalysed by 3,4-dihydroxyphenylacetate 2,3-dioxygenase: G655_04080.
(2) 2-Hydroxy-5-carboxymethylmuconate semialdehyde <=> 5-Carboxymethyl-2-hydroxymuconate. 2-Hydroxy-5-carboxymethylmuconate semialdehyde + NAD+ + H2O <=> 5-Carboxymethyl-2-hydroxymuconate + NADH + H+ (R04418, EC 1.2.1.60). Catalysed by 5-carboxymethyl-2-hydroxymuconic-semialdehyde dehydrogenase: G655_04085.
(3) 5-Carboxymethyl-2-hydroxymuconate <=> 5-Carboxy-2-oxohept-3-enedioate (R04379, EC 5.3.3.10). Catalysed by 5-carboxymethyl-2-hydroxymuconate isomerase: G655_04075, G655_15280.
(4) 5-Carboxy-2-oxohept-3-enedioate <=> 2-Hydroxyhepta-2,4-dienedioate. 5-Carboxy-2-oxohept-3-enedioate <=> 2-Hydroxyhepta-2,4-dienedioate + CO2 (R04380, EC 4.1.1.68). Catalysed by 5-oxopent-3-ene-1,2,5-tricarboxylate decarboxylase / 2-hydroxyhepta-2,4-diene-1,7-dioate isomerase: G655_04090, G655_04095.
(5) 2-Hydroxyhepta-2,4-dienedioate <=> 2-Oxohept-3-enedioate. 2-Oxohept-3-enedioate <=> 2-Hydroxyhepta-2,4-dienedioate (R04134, EC 5.3.3.-). Catalysed by 5-oxopent-3-ene-1,2,5-tricarboxylate decarboxylase / 2-hydroxyhepta-2,4-diene-1,7-dioate isomerase: G655_04090, G655_04095.

[Reaction sequence 4]
(1) beta-D-Glucose 6-phosphate <=> D-Glucono-1,5-lactone 6-phosphate. beta-D-Glucose 6-phosphate + NADP+ <=> D-Glucono-1,5-lactone 6-phosphate + NADPH + H+ (R02736, EC 1.1.1.363, 1.1.1.49). Catalysed by glucose-6-phosphate 1-dehydrogenase: G655_08930, G655_28605.
(2) D-Glucono-1,5-lactone 6-phosphate <=> 6-Phospho-D-gluconate. D-Glucono-1,5-lactone 6-phosphate + H2O <=> 6-Phospho-D-gluconate (R02035, EC 3.1.1.31). Catalysed by 6-phosphogluconolactonase: G655_08935; 6-phosphogluconolactonase: G655_03685.
(3) 6-Phospho-D-gluconate <=> 2-Dehydro-3-deoxy-6-phospho-D-gluconate. 6-Phospho-D-gluconate <=> 2-Dehydro-3-deoxy-6-phospho-D-gluconate + H2O (R02036, EC 4.2.1.12). Catalysed by phosphogluconate dehydratase: G655_08870.
(4) 2-Dehydro-3-deoxy-6-phospho-D-gluconate <=> D-Glyceraldehyde 3-phosphate + Pyruvate (R05605, EC 4.1.2.14). Catalysed by 2-dehydro-3-deoxyphosphogluconate aldolase / (4S)-4-hydroxy-2-oxoglutarate aldolase: G655_08940, G655_09140.

[Reaction sequence 5]
(1) Sulfate <=> Adenylyl sulfate. ATP + Sulfate <=> Diphosphate + Adenylyl sulfate (R00529, EC 2.7.7.4). Catalysed by bifunctional enzyme CysN/CysC: G655_22840; sulfate adenylyltransferase subunit 2: G655_22845.
(2) Adenylyl sulfate <=> 3'-Phosphoadenylyl sulfate. ATP + Adenylyl sulfate <=> ADP + 3'-Phosphoadenylyl sulfate (R00509, EC 2.7.1.25). Catalysed by bifunctional enzyme CysN/CysC: G655_22840.
(3) 3'-Phosphoadenylyl sulfate <=> Sulfite. Thioredoxin + 3'-Phosphoadenylyl sulfate <=> Thioredoxin disulfide + Sulfite + Adenosine 3',5'-bisphosphate (R02021, EC 1.8.4.8). Catalysed by phosphoadenosine phosphosulfate reductase: G655_16390.
(4) Sulfite <=> Hydrogen sulfide. Hydrogen sulfide + 3 NADP+ + 3 H2O <=> Sulfite + 3 NADPH + 3 H+ (R00858, EC 1.8.1.2). Catalysed by sulfite reductase (NADPH) flavoprotein alpha-component: G655_23200; sulfite reductase (NADPH) hemoprotein beta-component: G655_04050, G655_15965.

[Reaction sequence 6 (genes listed for only part of it)]
(1) Nitrate <=> Nitrite. Nitrite + Acceptor + H2O <=> Nitrate + Reduced acceptor (R00798, EC 1.7.99.-). Catalysed by nitrate reductase / nitrite oxidoreductase, alpha subunit: narG (G655_05330); nitrate reductase / nitrite oxidoreductase, beta subunit: narH (G655_05335); assimilatory nitrate reductase catalytic subunit: G655_16270; nitrate reductase gamma subunit: G655_05345; nitrate reductase (cytochrome): G655_19380; nitrate reductase (cytochrome), electron transfer subunit: G655_19385.
* Alternative to step 1: Nitrate => Nitrite. 2 Ferrocytochrome + Nitrate <=> 2 Ferricytochrome + Nitrite + H2O (R03071, EC 1.9.6.1). Catalysed by nitrate reductase (cytochrome): G655_19380.
(2) Nitrite <=> Nitric oxide. Nitric oxide + H2O + Ferricytochrome c <=> Nitrite + Ferrocytochrome c + H+ (R00783, EC 1.7.2.1). Catalysed by nitrite reductase (NO-forming) / hydroxylamine reductase: G655_02620. Alternatively: Nitric oxide + H2O + Oxidized azurin <=> Nitrite + Reduced azurin + H+ (R00785, EC 1.7.2.1). Catalysed by nitrite reductase (NO-forming) / hydroxylamine reductase: G655_02620.
(3) Nitric oxide <=> Nitrous oxide. Reaction R00294. No gene is listed for this step.
(4) Nitrous oxide <=> Nitrogen. Nitrogen + 2 Ferricytochrome c + H2O <=> Nitrous oxide + 2 Ferrocytochrome c + 2 H+ (R02804, EC 1.7.2.4). Catalysed by nitrous-oxide reductase: G655_07765.

[Reaction sequence 7]
(1) Catechol <=> cis,cis-Muconate. Catechol + Oxygen <=> cis,cis-Muconate (R00817, EC 1.13.11.1). Catalysed by catechol 1,2-dioxygenase: G655_12495.
(2) cis,cis-Muconate <=> (S)-5-Oxo-2,5-dihydrofuran-2-acetate (R06989, EC 5.5.1.1). Catalysed by muconate cycloisomerase: G655_12485.
(3) (S)-5-Oxo-2,5-dihydrofuran-2-acetate <=> 2-Oxo-2,3-dihydrofuran-5-acetate (R06990, EC 5.3.3.4). Catalysed by muconolactone D-isomerase: G655_12490.
(4) 2-Oxo-2,3-dihydrofuran-5-acetate <=> 3-Oxoadipate. 2-Oxo-2,3-dihydrofuran-5-acetate + H2O <=> 3-Oxoadipate (R02991, EC 3.1.1.24). Catalysed by 3-oxoadipate enol-lactonase: G655_01140, G655_02435, G655_08670.

[Reaction sequence 8 (genes listed for only part of it)]
(1) D-Fructose 6-phosphate + D-Glyceraldehyde 3-phosphate <=> D-Erythrose 4-phosphate + D-Xylulose 5-phosphate (R01067, EC 2.2.1.1). Catalysed by transketolase: G655_02775.
(2) D-Erythrose 4-phosphate + D-Fructose 6-phosphate <=> Sedoheptulose 7-phosphate + D-Glyceraldehyde 3-phosphate. Reaction R08575. No gene is listed for this step.
(3) Sedoheptulose 7-phosphate + D-Glyceraldehyde 3-phosphate <=> D-Ribose 5-phosphate + D-Xylulose 5-phosphate (R01641, EC 2.2.1.1). Catalysed by transketolase: G655_02775.
(4) D-Xylulose 5-phosphate <=> D-Ribulose 5-phosphate. D-Ribulose 5-phosphate <=> D-Xylulose 5-phosphate (R01529, EC 5.1.3.1). Catalysed by ribulose-phosphate 3-epimerase: G655_03070.
(5) D-Ribulose 5-phosphate <=> D-Ribose 5-phosphate. Reaction R01056. No gene is listed for this step.

[Reaction sequence 9]
(1) Nitrate <=> Nitrite. Reaction R00798 (narG, narH, G655_16270, G655_05345, G655_19380, G655_19385), as in step 1 of reaction sequence 6.
(2) Nitrite <=> Ammonia. Ammonia + 3 NAD+ + 2 H2O <=> Nitrite + 3 NADH + 3 H+ (R00787, EC 1.7.1.4). Catalysed by nitrite reductase [NAD(P)H] small subunit: G655_16265; nitrite reductase [NAD(P)H] large subunit: G655_16260. Alternatively: Ammonia + 3 NADP+ + 2 H2O <=> Nitrite + 3 NADPH + 3 H+ (R00789, EC 1.7.1.4). Catalysed by nitrite reductase [NAD(P)H] small subunit: G655_16265; nitrite reductase [NAD(P)H] large subunit: G655_16260.

[Reaction sequence 10]
(1) Anthranilate <=> Catechol. Anthranilate + Oxygen + NADH + H+ <=> Catechol + Ammonia + CO2 + NAD+ (R00823, EC 1.14.12.1). Catalysed by anthranilate 1,2-dioxygenase (deaminating, decarboxylating) large subunit: G655_12465; anthranilate 1,2-dioxygenase (deaminating, decarboxylating) small subunit: G655_12460; anthranilate 1,2-dioxygenase reductase component: antC (G655_12455). Alternatively: Anthranilate + Oxygen + NADPH + H+ <=> Catechol + Ammonia + CO2 + NADP+ (R00825, EC 1.14.12.1). Catalysed by anthranilate 1,2-dioxygenase (deaminating, decarboxylating) large subunit: G655_12465; anthranilate 1,2-dioxygenase (deaminating, decarboxylating) small subunit: G655_12460; anthranilate 1,2-dioxygenase reductase component: antC.

[Reaction sequence 11]
(1) Acetyl-CoA <=> Acetyl phosphate. Acetyl-CoA + Orthophosphate <=> CoA + Acetyl phosphate (R00230, EC 2.3.1.8). Catalysed by phosphate acetyltransferase: G655_21185.
(2) Acetyl phosphate <=> Acetate. ATP + Acetate <=> ADP + Acetyl phosphate (R00315, EC 2.7.2.1). Catalysed by acetate kinase: G655_21180.

[Reaction sequence 12 (genes listed for only part of it)]
(1) Acetyl-CoA <=> Pyruvate. Reaction R01196 or R10866. No gene is listed for this step.
(2) Pyruvate <=> Phosphoenolpyruvate. ATP + Pyruvate + H2O <=> AMP + Phosphoenolpyruvate + Orthophosphate (R00199, EC 2.7.9.2). Catalysed by pyruvate, water dikinase: G655_16315.
(3) Phosphoenolpyruvate <=> Oxaloacetate. Orthophosphate + Oxaloacetate <=> H2O + Phosphoenolpyruvate + CO2 (R00345, EC 4.1.1.31). Catalysed by phosphoenolpyruvate carboxylase: G655_06360.
* Alternative to steps 2-3: Pyruvate <=> Oxaloacetate. ATP + Pyruvate + HCO3- <=> ADP + Orthophosphate + Oxaloacetate (R00344, EC 6.4.1.1). Catalysed by pyruvate carboxylase subunit A: G655_28585; pyruvate carboxylase subunit B: G655_28580.
(4) Oxaloacetate <=> (S)-Malate. Reaction R00342. No gene is listed for this step.
(5) (S)-Malate <=> Fumarate. Reaction R01082 (G655_22285, G655_21085, fumC), as in step 7 of reaction sequence 2.
(6) Fumarate <=> Succinate. Reaction R02164 (sdhA, sdhB, G655_17305, G655_17300), as in step 6 of reaction sequence 2.
(7) Succinate <=> Succinyl-CoA. ATP + Succinate + CoA <=> ADP + Orthophosphate + Succinyl-CoA (R00405, EC 6.2.1.5). Catalysed by succinyl-CoA synthetase alpha subunit: G655_17265; succinyl-CoA synthetase beta subunit: sucC (G655_17270).
(8) Succinyl-CoA <=> 2-Oxoglutarate. Reaction R01197. No gene is listed for this step.
(9) 2-Oxoglutarate <=> Isocitrate. Isocitrate + NADP+ <=> 2-Oxoglutarate + CO2 + NADPH + H+ (R00267, EC 1.1.1.42). Catalysed by isocitrate dehydrogenase: G655_11880, G655_11885.
(10) Isocitrate <=> cis-Aconitate. Isocitrate <=> cis-Aconitate + H2O (R01900, EC 4.2.1.3). Catalysed by aconitate hydratase 2 / 2-methylisocitrate dehydratase: G655_16230; aconitate hydratase A / 2-methylisocitrate dehydratase: acnA.
(11) cis-Aconitate <=> Citrate. Citrate <=> cis-Aconitate + H2O (R01325, EC 4.2.1.3). Catalysed by aconitate hydratase 2 / 2-methylisocitrate dehydratase: G655_16230; aconitate hydratase A / 2-methylisocitrate dehydratase: acnA.
(12) Citrate <=> (3S)-Citryl-CoA. Reaction R01322. No gene is listed for this step.
(13) (3S)-Citryl-CoA <=> Oxaloacetate + Acetyl-CoA. Reaction R00354. No gene is listed for this step.

[Reaction sequence 13 (genes listed for only part of it)]
(1) CO2 + D-Ribulose 1,5-bisphosphate <=> 3-Phospho-D-glycerate. Reaction R00024. No gene is listed for this step.
(2) 3-Phospho-D-glycerate <=> 3-Phospho-D-glyceroyl phosphate. ATP + 3-Phospho-D-glycerate <=> ADP + 3-Phospho-D-glyceroyl phosphate (R01512, EC 2.7.2.3). Catalysed by phosphoglycerate kinase: pgk (G655_02795).
(3) 3-Phospho-D-glyceroyl phosphate <=> D-Glyceraldehyde 3-phosphate. D-Glyceraldehyde 3-phosphate + Orthophosphate + NAD+ <=> 3-Phospho-D-glyceroyl phosphate + NADH + H+ (R01061, EC 1.2.1.12). Catalysed by glyceraldehyde 3-phosphate dehydrogenase (phosphorylating): G655_08865, G655_09780.
(4) D-Glyceraldehyde 3-phosphate <=> Glycerone phosphate (R01015, EC 5.3.1.1). Catalysed by triosephosphate isomerase (TIM): tpiA (G655_25020).
(5) D-Glyceraldehyde 3-phosphate + Glycerone phosphate <=> D-Fructose 1,6-bisphosphate. D-Fructose 1,6-bisphosphate <=> Glycerone phosphate + D-Glyceraldehyde 3-phosphate (R01068, EC 4.1.2.13). Catalysed by fructose-bisphosphate aldolase, class II: G655_02810.
(6) D-Fructose 1,6-bisphosphate <=> D-Fructose 6-phosphate. D-Fructose 1,6-bisphosphate + H2O <=> D-Fructose 6-phosphate + Orthophosphate (R00762, EC 3.1.3.11). Catalysed by fructose-1,6-bisphosphatase I: G655_26900.
(7) D-Fructose 6-phosphate + D-Glyceraldehyde 3-phosphate <=> D-Erythrose 4-phosphate + D-Xylulose 5-phosphate. Reaction R01067 (G655_02775), as in step 1 of reaction sequence 8.
(8) D-Erythrose 4-phosphate + Glycerone phosphate <=> Sedoheptulose 1,7-bisphosphate. Sedoheptulose 1,7-bisphosphate <=> Glycerone phosphate + D-Erythrose 4-phosphate (R01829, EC 4.1.2.13). Catalysed by fructose-bisphosphate aldolase, class II: G655_02810.
(9) From the product of step 7: D-Erythrose 4-phosphate + D-Fructose 6-phosphate <=> Sedoheptulose 7-phosphate + D-Glyceraldehyde 3-phosphate. Reaction R08575. No gene is listed for this step.
(10) From the product of step 8: Sedoheptulose 1,7-bisphosphate <=> Sedoheptulose 7-phosphate. Reaction R01845. No gene is listed for this step.
(11) Sedoheptulose 7-phosphate + D-Glyceraldehyde 3-phosphate <=> D-Ribose 5-phosphate + D-Xylulose 5-phosphate. Reaction R01641 (G655_02775), as in step 3 of reaction sequence 8.
(12) D-Ribose 5-phosphate <=> D-Ribulose 5-phosphate. Reaction R01056. No gene is listed for this step.
(13) From the product of step 11: D-Xylulose 5-phosphate <=> D-Ribulose 5-phosphate. Reaction R01529 (G655_03070), as in step 4 of reaction sequence 8.
(14) D-Ribulose 5-phosphate <=> D-Ribulose 1,5-bisphosphate. Reaction R01523. No gene is listed for this step.

[Reaction sequence 14 (genes listed for only part of it)]
(1) beta-D-Glucose 6-phosphate <=> D-Glucono-1,5-lactone 6-phosphate. Reaction R02736 (G655_08930, G655_28605), as in step 1 of reaction sequence 4. Alternatively: beta-D-Glucose 6-phosphate + NAD+ <=> D-Glucono-1,5-lactone 6-phosphate + NADH + H+ (R10907, EC 1.1.1.363). Catalysed by glucose-6-phosphate 1-dehydrogenase: G655_08930, G655_28605.
(2) D-Glucono-1,5-lactone 6-phosphate <=> 6-Phospho-D-gluconate. Reaction R02035 (G655_08935, G655_03685), as in step 2 of reaction sequence 4.
(3) 6-Phospho-D-gluconate <=> D-Ribulose 5-phosphate. Reaction R01528 or R10221. No gene is listed for this step.
(4) D-Ribulose 5-phosphate <=> D-Xylulose 5-phosphate. Reaction R01529 (G655_03070), as in step 4 of reaction sequence 8.
(5) From the product of step 3: D-Ribulose 5-phosphate <=> D-Ribose 5-phosphate. Reaction R01056. No gene is listed for this step.
(6) D-Ribose 5-phosphate + D-Xylulose 5-phosphate <=> Sedoheptulose 7-phosphate + D-Glyceraldehyde 3-phosphate. Reaction R01641 (G655_02775), as in step 3 of reaction sequence 8.
(7) Sedoheptulose 7-phosphate + D-Glyceraldehyde 3-phosphate <=> D-Erythrose 4-phosphate + D-Fructose 6-phosphate. Reaction R08575. No gene is listed for this step.
(8) D-Erythrose 4-phosphate + D-Xylulose 5-phosphate <=> D-Fructose 6-phosphate + D-Glyceraldehyde 3-phosphate. Reaction R01067 (G655_02775), as in step 1 of reaction sequence 8.
(9) D-Fructose 6-phosphate <=> alpha-D-Glucose 6-phosphate. alpha-D-Glucose 6-phosphate <=> D-Fructose 6-phosphate (R13199, EC 5.3.1.9). Catalysed by glucose-6-phosphate isomerase: pgi (G655_24940).
(10) alpha-D-Glucose 6-phosphate <=> beta-D-Glucose 6-phosphate (R02739, EC 5.1.3.15, 5.3.1.9). Catalysed by glucose-6-phosphate 1-epimerase: G655_28515; glucose-6-phosphate isomerase: pgi.

[Reaction sequence 15 (genes listed for only part of it)]
(1) L-Lysine <=> 5-Aminopentanamide. Reaction R00449. No gene is listed for this step.
(2) 5-Aminopentanamide <=> 5-Aminopentanoate. Reaction R02273. No gene is listed for this step.
(3) 5-Aminopentanoate <=> 5-Oxopentanoate. 5-Aminopentanoate + 2-Oxoglutarate <=> 5-Oxopentanoate + L-Glutamate (R02274, EC 2.6.1.48). Catalysed by 5-aminovalerate/4-aminobutyrate aminotransferase: G655_01340.
(4) 5-Oxopentanoate <=> Glutarate. 5-Oxopentanoate + NAD+ + H2O <=> Glutarate + NADH + H+ (R02401, EC 1.2.1.20). Catalysed by succinate-semialdehyde dehydrogenase / glutarate-semialdehyde dehydrogenase: gabD (G655_01335).
(5) Glutarate + 2-Oxoglutarate <=> (S)-2-Hydroxyglutarate + Succinate. Reaction R12216. No gene is listed for this step.
(6) (S)-2-Hydroxyglutarate <=> 2-Oxoglutarate. Reaction R12217. No gene is listed for this step.
(7) From the product of step 4: Glutarate <=> Glutaryl-CoA. Glutarate + Succinyl-CoA <=> Glutaryl-CoA + Succinate (R13035, EC 2.8.3.-). Catalysed by glutaryl-CoA transferase: G655_02260.
(8) Glutaryl-CoA <=> Crotonoyl-CoA. Glutaryl-CoA + Electron-transferring flavoprotein <=> Crotonoyl-CoA + Reduced electron-transferring flavoprotein + CO2 (R02488, EC 1.3.8.6). Catalysed by glutaryl-CoA dehydrogenase: G655_02265.
(9) Crotonoyl-CoA <=> (S)-3-Hydroxybutanoyl-CoA. (S)-3-Hydroxybutanoyl-CoA <=> Crotonoyl-CoA + H2O (R03026, EC 4.2.1.17). Catalysed by enoyl-CoA hydratase: G655_06840, G655_17065; 3-hydroxyacyl-CoA dehydrogenase / enoyl-CoA hydratase / 3-hydroxybutyryl-CoA epimerase: G655_16485; 3-hydroxyacyl-CoA dehydrogenase / enoyl-CoA hydratase / 3-hydroxybutyryl-CoA epimerase / enoyl-CoA isomerase: fadB (G655_09715).
(10) (S)-3-Hydroxybutanoyl-CoA <=> Acetoacetyl-CoA. (S)-3-Hydroxybutanoyl-CoA + NAD+ <=> Acetoacetyl-CoA + NADH + H+ (R01975, EC 1.1.1.35). Catalysed by 3-hydroxyacyl-CoA dehydrogenase / enoyl-CoA hydratase / 3-hydroxybutyryl-CoA epimerase: G655_16485; 3-hydroxyacyl-CoA dehydrogenase / enoyl-CoA hydratase / 3-hydroxybutyryl-CoA epimerase / enoyl-CoA isomerase: fadB.
(11) Acetoacetyl-CoA <=> Acetyl-CoA. 2 Acetyl-CoA <=> CoA + Acetoacetyl-CoA (R00238, EC 2.3.1.16, 2.3.1.9). Catalysed by acetyl-CoA C-acetyltransferase: G655_05055, G655_12250, G655_15100, G655_16490, G655_25210; acetyl-CoA acyltransferase: G655_07445, fadA (G655_09720), G655_10095.

[Reaction sequence 16 (genes listed for only part of it)]
(1) Glycine <=> L-Serine. 5,10-Methylenetetrahydrofolate + Glycine + H2O <=> Tetrahydrofolate + L-Serine (R00945, EC 2.1.2.1). Catalysed by glycine hydroxymethyltransferase: G655_12820, glyA (G655_24250), G655_28480.
(2) L-Serine <=> Hydroxypyruvate. Reaction R00588. No gene is listed for this step.
(3) Hydroxypyruvate <=> D-Glycerate. D-Glycerate + NAD+ <=> Hydroxypyruvate + NADH + H+ (R01388, EC 1.1.1.29, 1.1.1.81). Catalysed by glycerate dehydrogenase: G655_24400; glyoxylate/hydroxypyruvate/2-ketogluconate reductase: G655_05215.
(4) D-Glycerate <=> 2-Phospho-D-glycerate. D-Glycerate + ATP <=> 2-Phospho-D-glycerate + ADP (R08572, EC 2.7.1.165). Catalysed by glycerate 2-kinase: G655_20025; glycerate 2-kinase: G655_17720.
(5) 2-Phospho-D-glycerate <=> Phosphoenolpyruvate. 2-Phospho-D-glycerate <=> Phosphoenolpyruvate + H2O (R00658, EC 4.2.1.11). Catalysed by enolase 1/2/3: eno (G655_06620).
(6) Phosphoenolpyruvate <=> Oxaloacetate. Reaction R00345 (G655_06360), as in step 3 of reaction sequence 12.
(7) Oxaloacetate <=> (S)-Malate. Reaction R00342. No gene is listed for this step.
(8) (S)-Malate <=> L-Malyl-CoA. Reaction R01256. No gene is listed for this step.
(9) L-Malyl-CoA <=> Glyoxylate. Reaction R00473. No gene is listed for this step.
(10) Glyoxylate <=> Glycine. Reaction R00588. No gene is listed for this step.

[Reaction sequence 17 (genes listed for only part of it)]
(1) L-Aspartate <=> 4-Phospho-L-aspartate. ATP + L-Aspartate <=> ADP + 4-Phospho-L-aspartate (R00480, EC 2.7.2.4). Catalysed by aspartate kinase: G655_20830.
(2) 4-Phospho-L-aspartate <=> L-Aspartate 4-semialdehyde. L-Aspartate 4-semialdehyde + Orthophosphate + NADP+ <=> 4-Phospho-L-aspartate + NADPH + H+ (R02291, EC 1.2.1.11). Catalysed by aspartate-semialdehyde dehydrogenase: G655_09210.
(3) L-Aspartate 4-semialdehyde <=> L-2,4-Diaminobutanoate. L-Glutamate + L-Aspartate 4-semialdehyde <=> 2-Oxoglutarate + L-2,4-Diaminobutanoate (R06977, EC 2.6.1.76). Catalysed by diaminobutyrate-2-oxoglutarate transaminase: G655_12985, G655_14000.
(4) L-2,4-Diaminobutanoate <=> N(gamma)-Acetyldiaminobutyrate. Reaction R06978. No gene is listed for this step.
(5) N(gamma)-Acetyldiaminobutyrate <=> Ectoine. Reaction R06979. No gene is listed for this step.

[Reaction sequence 18 (genes listed for only part of it)]
(1) S,S-Dimethyl-beta-propiothetin <=> 3-(Methylthio)propanoate. Reaction R10333. No gene is listed for this step.

This pathway is Microbial metabolism in diverse environments - Pseudomonas aeruginosa B136-33.
KEGG pathway psg01120
Class: Pathway map
